One subsystem of Lactobacillus silagei JCM 19001 (Tjmoutinho/Lactobacillus), a genome-scale metabolic model of Secundilactobacillus silagei JCM 19001: 5 reactions and 6 genes.
The model file names no subsystems; reactions are grouped by the subsystem or pathway that their identifiers have in BiGG, VMH, KEGG or MetaCyc, so a group may be only a fragment of its pathway.

- NAD + 2-methyl-3-hydroxy-butyryl-CoA <-> NADH + H+ + 2-Methylacetoacetyl-CoA in the cytosol. (2S,3S)-3-hydroxy-2-methylbutanoyl-CoA:NAD+ oxidoreductase (EC 1.1.1.178, 1.1.1.35), encoded by (1302250_._3_._peg_._2660 or 1302250_._3_._peg_._290 or 1302250_._3_._peg_._333) or (1302250_._3_._peg_._2660 or 1302250_._3_._peg_._290 or 1302250_._3_._peg_._333).
- Acetyl-CoA + Propionyl-CoA <-> CoA + 2-Methylacetoacetyl-CoA in the cytosol. acetyl-CoA:propanoyl-CoA 2-C-acetyltransferase (EC 2.3.1.16, 2.3.1.9), encoded by 1302250_._3_._peg_._3349.
- 2-Oxoglutarate + L-Isoleucine <-> L-Glutamate + 3MOP in the cytosol. L-Isoleucine:2-oxoglutarate aminotransferase (EC 2.6.1.42), encoded by 1302250_._3_._peg_._628 or 1302250_._3_._peg_._629.
- 2-Oxoglutarate + L-Valine <-> L-Glutamate + 3-Methyl-2-oxobutanoate in the cytosol. L-Valine:2-oxoglutarate aminotransferase (EC 2.6.1.42, 2.6.1.6), encoded by 1302250_._3_._peg_._628 or 1302250_._3_._peg_._629.
- 2-Oxoglutarate + L-Leucine <-> L-Glutamate + 4MOP in the cytosol. L-Leucine:2-oxoglutarate aminotransferase (EC 2.6.1.42, 2.6.1.6, 2.6.1.67), encoded by 1302250_._3_._peg_._628 or 1302250_._3_._peg_._629.

Genes: 1302250_._3_._peg_._2660, 1302250_._3_._peg_._290, 1302250_._3_._peg_._333, 1302250_._3_._peg_._628, 1302250_._3_._peg_._629, 1302250_._3_._peg_._3349

Subsystem: Valine, leucine and isoleucine degradation